Cardiolipin Biosynthesis CL(i-13:0/i-13:0/a-15:0/i-19:0) (SMP0057255, PW058176)

Organism: Homo sapiens
Category: Metabolite Pathway / Disease

Summary:
Cardiolipin (CL) is an important component of the inner mitochondrial membrane where it constitutes about 20% of the total lipid composition. It is essential for the optimal function of numerous enzymes that are involved in mitochondrial energy metabolism. (Wikipedia) Cardiolipin biosynthesis occurs mainly in the mitochondria, but there also exists an alternative synthesis route for CDP-diacylglycerol that takes place in the endoplasmic reticulum. This second route may supplement this pathway. All membrane-localized enzymes are coloured dark green in the image. First, dihydroxyacetone phosphate (or glycerone phosphate) from glycolysis is used by the cytosolic enzyme glycerol-3-phosphate dehydrogenase [NAD(+)] to synthesize sn-glycerol 3-phosphate. Second, the mitochondrial outer membrane enzyme glycerol-3-phosphate acyltransferase esterifies an acyl-group to the sn-1 position of sn-glycerol 3-phosphate to form 1-acyl-sn-glycerol 3-phosphate (lysophosphatidic acid or LPA). Third, the enzyme 1-acyl-sn-glycerol-3-phosphate acyltransferase converts LPA into phosphatidic acid (PA or 1,2-diacyl-sn-glycerol 3-phosphate) by esterifying an acyl-group to the sn-2 position of the glycerol backbone. PA is then transferred to the inner mitochondrial membrane to continue cardiolipin synthesis. Fourth, magnesium-dependent phosphatidate cytidylyltransferase catalyzes the conversion of PA into CDP-diacylglycerol. Fifth, CDP-diacylglycerol--glycerol-3-phosphate 3-phosphatidyltransferase synthesizes phosphatidylglycerophosphate (PGP). Sixth, phosphatidylglycerophosphatase and protein-tyrosine phosphatase dephosphorylates PGP to form phosphatidylglycerol (PG). Last, cardiolipin synthase catalyzes the synthesis of cardiolipin by transferring a phosphatidyl group from a second CDP-diacylglycerol to PG. It requires a divalent metal cation cofactor. Newly synthesized cardiolipins undergo remodeling, a process carried out by the enzyme tafazzin. A mutated tafazzin gene disrupts this post-synthetic remodeling and causes Barth syndrome (BTHS), an X-linked human disease (PMID: 16973164). BTHS patients seem to lack acyl specificity and consequently, many potential cardiolipin species can exist (PMID: 16226238).

Reactions:
1. NADH + Dihydroxyacetone phosphate + Hydrogen Ion => NAD + Glycerol 3-phosphate; catalysed by Glycerol-3-phosphate dehydrogenase [NAD(+)], cytoplasmic (GPD1)
2. Isotridecanoyl-CoA + Glycerol 3-phosphate => Coenzyme A + LPA(i-13:0/0:0); catalysed by Glycerol-3-phosphate acyltransferase 1, mitochondrial (GPAM)
3. LPA(i-13:0/0:0) + Isotridecanoyl-CoA => Coenzyme A + PA(i-13:0/i-13:0); catalysed by 1-acyl-sn-glycerol-3-phosphate acyltransferase epsilon (AGPAT5)
4. Cytidine triphosphate + PA(i-13:0/i-13:0) => CDP-DG(i-13:0/i-13:0) + Pyrophosphate; catalysed by Phosphatidate cytidylyltransferase 2 (CDS2); EC 2.7.7.41
5. CDP-DG(i-13:0/i-13:0) + Glycerol 3-phosphate => Cytidine monophosphate + PGP(i-13:0/i-13:0); catalysed by CDP-diacylglycerol--glycerol-3-phosphate 3-phosphatidyltransferase, mitochondrial (PGS1); EC 2.7.8.5
6. Water + PGP(i-13:0/i-13:0) => Phosphate + PG(i-13:0/i-13:0); catalysed by Phosphatidylglycerophosphatase and protein-tyrosine phosphatase 1 (PTPMT1)
7. CDP-DG(a-15:0/i-19:0) + PG(i-13:0/i-13:0) => Cytidine monophosphate + CL(i-13:0/i-13:0/a-15:0/i-19:0); catalysed by Cardiolipin synthase (CRLS1)

Linked pathways:
Glycolysis via Dihydroxyacetone phosphate

Proteins:
Phosphatidate cytidylyltransferase 2 (CDS2, O95674); Cardiolipin synthase (CRLS1, Q9UJA2); CDP-diacylglycerol--glycerol-3-phosphate 3-phosphatidyltransferase, mitochondrial (PGS1, Q32NB8); Glycerol-3-phosphate acyltransferase 1, mitochondrial (GPAM, Q9HCL2); Glycerol-3-phosphate dehydrogenase [NAD(+)], cytoplasmic (GPD1, P21695); Phosphatidylglycerophosphatase and protein-tyrosine phosphatase 1 (PTPMT1, Q8WUK0); 1-acyl-sn-glycerol-3-phosphate acyltransferase epsilon (AGPAT5, Q9NUQ2)

Metabolites:
CDP-DG(a-15:0/i-19:0); CDP-DG(i-13:0/i-13:0); CL(i-13:0/i-13:0/a-15:0/i-19:0); Coenzyme A; Cytidine monophosphate; Cytidine triphosphate; Dihydroxyacetone phosphate; Glycerol 3-phosphate; Hydrogen Ion; Isotridecanoyl-CoA; LPA(i-13:0/0:0); NAD; NADH; PA(i-13:0/i-13:0); PG(i-13:0/i-13:0); PGP(i-13:0/i-13:0); Phosphate; Pyrophosphate; Water

References:
PMID 16678169, PMID 21173190, PMID 22409430, PMID 18238778, PMID 16460752, PMID 24549054, PMID 7772607, PMID 14702039, PMID 17974005